updated_calvin_cycle (AzizBenA/iABA974_SoF1_GEM): Redox Metabolism
Organism: an organism or community that the file does not name
4 reactions and 6 genes.
The model file names no subsystems; reactions are grouped by the subsystem or pathway that their identifiers have in BiGG, VMH, KEGG or MetaCyc, so a group may be only a fragment of its pathway.

1. Aldehyde dehydrogenase  formaldehyde  NAD, EC 1.2.1.46
   Formaldehyde + H2O + NAD+ → Formate + 2 H+ + NADH  (cytosol)
   Genes: AAFOLC_08760 or AAFOLC_11865 or AAFOLC_19960

2. Nitronate Monooxygenase
   Reduced FMN + O2 + Ethylnitronate → Acetaldehyde + FMN + Nitrite + H2O  (cytosol)
   Genes: AAFOLC_19415

3. CMCBTFL
   Carboxymycobactin T (R=8 carbon, final carbon is carboxyl group) [cytosol] + Iron (Fe3+) [extracellular space] → Iron(III) chelated carboxymycobactin T (R=8 carbon, final carbon is carboxyl group) [cytosol]
   Genes: AAFOLC_07165 and AAFOLC_18485

4. CMCBTFU
   Iron(III) chelated carboxymycobactin T (R=8 carbon, final carbon is carboxyl group) → Carboxymycobactin T (R=8 carbon, final carbon is carboxyl group) + Iron (Fe3+)  (cytosol)
   Genes: AAFOLC_07165 and AAFOLC_18485

Genes: AAFOLC_08760, AAFOLC_11865, AAFOLC_19960, AAFOLC_07165, AAFOLC_18485, AAFOLC_19415